ViNE_precursor (diCenzo-GC/ViNE_Reconstruction): Reactions with no subsystem (part 12 of 50)
Organism: an organism or community that the file does not name
8748 reactions and 7012 genes.

- BacteroidIId_cpd00001 [cytosol] + BacteroidIId_cpd00002 [cytosol] + BacteroidIId_cpd00092 [extracellular space] → BacteroidIId_cpd00067 [cytosol] + BacteroidIId_cpd00009 [cytosol] + BacteroidIId_cpd00008 [cytosol] + BacteroidIId_cpd00092 [cytosol]. Uracil ABC transport, encoded by BacteroidIId_smc01823 and BacteroidIId_smc01825 and BacteroidIId_smc01826 and BacteroidIId_smc01827.
- BacteroidIId_cpd00001 [cytosol] + BacteroidIId_cpd00002 [cytosol] + BacteroidIId_cpd00118 [extracellular space] → BacteroidIId_cpd00067 [cytosol] + BacteroidIId_cpd00009 [cytosol] + BacteroidIId_cpd00008 [cytosol] + BacteroidIId_cpd00118 [cytosol]. Putrescine ABC transport, encoded by BacteroidIId_smc01652 and BacteroidIId_smc01653 and BacteroidIId_smc01654 and BacteroidIId_smc01655.
- BacteroidIId_cpd00001 [cytosol] + BacteroidIId_cpd00002 [cytosol] + BacteroidIId_cpd00152 [extracellular space] → BacteroidIId_cpd00067 [cytosol] + BacteroidIId_cpd00009 [cytosol] + BacteroidIId_cpd00008 [cytosol] + BacteroidIId_cpd00152 [cytosol]. Agmatine ABC transport, encoded by BacteroidIId_smc01652 and BacteroidIId_smc01653 and BacteroidIId_smc01654 and BacteroidIId_smc01655.
- BacteroidIId_cpd00001 [cytosol] + BacteroidIId_cpd00002 [cytosol] + BacteroidIId_cpd00122 [extracellular space] → BacteroidIId_cpd00067 [cytosol] + BacteroidIId_cpd00009 [cytosol] + BacteroidIId_cpd00008 [cytosol] + BacteroidIId_cpd00122 [cytosol]. N-Acetyl-D-Glucosamine ABC transport, encoded by BacteroidIId_smc02873 and BacteroidIId_smc02872 and BacteroidIId_smc02871 and BacteroidIId_smc02869.
- BacteroidIId_cpd00001 + BacteroidIId_cpd00196 → BacteroidIId_cpd00067 + BacteroidIId_cpd00009 + BacteroidIId_cpd00029 in the cytosol. Acetyl phosphate phosphohydrolase, encoded by BacteroidIId_smb20590.
- BacteroidIId_cpd00001 + BacteroidIId_cpd00081 + BacteroidIId_cpd00007 → BacteroidIId_cpd00048 + BacteroidIId_cpd00025 in the cytosol. Sulfite:oxygen oxidoreductase, encoded by BacteroidIId_smc04049.
- BacteroidIId_cpd00001 + BacteroidIId_cpd00084 → BacteroidIId_cpd00067 + BacteroidIId_cpd00020 + BacteroidIId_cpd00013 + BacteroidIId_cpd00239 in the cytosol. L Cysteine L homocysteine lyase deaminating, encoded by BacteroidIId_smc02117.
- BacteroidIId_cpd00722 + BacteroidIId_cpd00239 → BacteroidIId_cpd00029 + BacteroidIId_cpd00084 in the cytosol. Cysteine synthase, encoded by BacteroidIId_smc00421 or BacteroidIId_smc01174.
- BacteroidIId_cpd00002 + BacteroidIId_cpd00084 + BacteroidIId_cpd11910 → BacteroidIId_cpd00012 + BacteroidIId_cpd00018 + BacteroidIId_cpd12255 in the cytosol. L-Cysteinyl-tRNA(Cys) synthetase, encoded by BacteroidIId_smc02551.
- BacteroidIId_cpd00084 + BacteroidIId_cpd00052 + BacteroidIId_cpd02201 → BacteroidIId_cpd00067 + BacteroidIId_cpd00012 + BacteroidIId_cpd00046 + BacteroidIId_cpd02666 in the cytosol. Phosphopantothenate---cysteine ligase, encoded by BacteroidIId_smc01161.
- BacteroidIId_cpd00084 → BacteroidIId_cpd00035 + BacteroidIId_cpd00074 in the cytosol. sulphur atom for Fe–S cluster biogenesis, encoded by BacteroidIId_smc00529.
- BacteroidIId_cpd00239 + BacteroidIId_cpd00822 → BacteroidIId_cpd00036 + BacteroidIId_cpd00135 in the cytosol. O-succinylhomoserine sulfhydrylase, encoded by BacteroidIId_smc02217.
- BacteroidIId_cpd00001 + BacteroidIId_cpd00095 → BacteroidIId_cpd00009 + BacteroidIId_cpd00157 in the cytosol. Glycerone phosphate phosphohydrolase alkaline optimum, encoded by BacteroidIId_smc01907 or BacteroidIId_smc03108.
- BacteroidIId_cpd00001 + BacteroidIId_cpd00867 → BacteroidIId_cpd00009 + BacteroidIId_cpd00121 in the cytosol. myo Inositol 1 phosphate phosphahydrolase, encoded by BacteroidIId_smc03994 or BacteroidIId_smb20362 or BacteroidIId_smb20159 or BacteroidIId_smb20150.
- BacteroidIId_cpd00001 + BacteroidIId_cpd00203 → BacteroidIId_cpd00067 + BacteroidIId_cpd00009 + BacteroidIId_cpd00169 in the cytosol. 3 Phospho D glyceroyl phosphate phosphohydrolase, encoded by BacteroidIId_smb20590.
- BacteroidIId_cpd00482 ⇌ BacteroidIId_cpd00169 in the cytosol. Phosphoglycerate mutase, encoded by BacteroidIId_smc02838 or BacteroidIId_smc00006.
- BacteroidIId_cpd00001 + BacteroidIId_cpd02182 → BacteroidIId_cpd00067 + BacteroidIId_cpd00042 + BacteroidIId_cpd00221 in the cytosol. S 2 Hydroxyacylglutathione hydrolase, encoded by BacteroidIId_smc00708 or BacteroidIId_smb20991 or BacteroidIId_smb20992.
- BacteroidIId_cpd00001 + BacteroidIId_cpd00003 + BacteroidIId_cpd00448 → 2 BacteroidIId_cpd00067 + BacteroidIId_cpd00004 + BacteroidIId_cpd00223 in the cytosol. D Glyceraldehyde NAD oxidoreductase, encoded by BacteroidIId_sma0796 or BacteroidIId_sma0220.
- BacteroidIId_cpd00001 + BacteroidIId_cpd00299 → BacteroidIId_cpd00009 + BacteroidIId_cpd00412 in the cytosol. 5 nucleotidase dUMP, encoded by BacteroidIId_smc04018 and BacteroidIId_smc02063.
- BacteroidIId_cpd00001 + BacteroidIId_cpd00523 → BacteroidIId_cpd00009 + BacteroidIId_cpd00794 in the cytosol. Trehalose-6-phosphate phosphohydrolase, encoded by BacteroidIId_BacteroidIId_Unknown_45.
- BacteroidIId_cpd02234 ⇌ BacteroidIId_cpd00001 + BacteroidIId_cpd00650 in the cytosol. 3R 3 Hydroxybutanoyl CoA hydro lyase, encoded by BacteroidIId_sma1408 or BacteroidIId_smc04398.
- BacteroidIId_cpd00001 [cytosol] + BacteroidIId_cpd00002 [cytosol] + BacteroidIId_cpd00080 [extracellular space] → BacteroidIId_cpd00067 [cytosol] + BacteroidIId_cpd00009 [cytosol] + BacteroidIId_cpd00008 [cytosol] + BacteroidIId_cpd00080 [cytosol]. sn Glycerol ABC transport, encoded by (BacteroidIId_smc02516 or BacteroidIId_smb20418) or (BacteroidIId_smc02517 or BacteroidIId_smb20417 or BacteroidIId_smc02514) or BacteroidIId_smb20416 or (BacteroidIId_smb20419 or BacteroidIId_smc02518 or BacteroidIId_smc02519).
- BacteroidIId_cpd00080 + BacteroidIId_cpdPG1 → BacteroidIId_cpd00009 + BacteroidIId_cpdPG2 in the cytosol. C16:1-SN-glycerol-3-phosphate acetyltransferase reaction 2, encoded by BacteroidIId_smc01362.
- BacteroidIId_cpd11476 + BacteroidIId_cpdPG2 → BacteroidIId_cpd11493 + BacteroidIId_cpdPG3 in the cytosol. C16:0-SN-glycerol-3-phosphate acetyltransferase (C16:1), encoded by BacteroidIId_smc00714.
- BacteroidIId_cpd00080 + BacteroidIId_cpdPG7 → BacteroidIId_cpd00009 + BacteroidIId_cpdPG8 in the cytosol. C16:0-SN-glycerol-3-phosphate acetyltransferase reaction 2, encoded by BacteroidIId_smc01362.
- BacteroidIId_cpd11476 + BacteroidIId_cpdPG8 → BacteroidIId_cpd11493 + BacteroidIId_cpdPG9 in the cytosol. C16:0-SN-glycerol-3-phosphate acetyltransferase (C16:0), encoded by BacteroidIId_smc00714.
- BacteroidIId_cpdUS16 + BacteroidIId_cpdPG8 → BacteroidIId_cpd11493 + BacteroidIId_cpdPG23 in the cytosol. C18:1-SN-glycerol-3-phosphate acetyltransferase (C16:0), encoded by BacteroidIId_smc02490 or BacteroidIId_smc02158.
- BacteroidIId_cpdUS16 + BacteroidIId_cpdPG8 → BacteroidIId_cpd11493 + BacteroidIId_cpdSL14 in the cytosol. C18:1-SN-glycerol-3-phosphate acetyltransferase (C16:0), encoded by BacteroidIId_smc00714.
- BacteroidIId_cpd00080 + BacteroidIId_cpdPG13 → BacteroidIId_cpd00009 + BacteroidIId_cpdPG14 in the cytosol. C18:1-SN-glycerol-3-phosphate acetyltransferase reaction 2, encoded by BacteroidIId_smc01362.
- BacteroidIId_cpdUS12 + BacteroidIId_cpdPG14 → BacteroidIId_cpd11493 + BacteroidIId_cpdPG15 in the cytosol. C16:1-SN-glycerol-3-phosphate acetyltransferase (C18:1), encoded by BacteroidIId_smc00714.
- BacteroidIId_cpd11476 + BacteroidIId_cpdPG14 → BacteroidIId_cpd11493 + BacteroidIId_cpdPG19 in the cytosol. C16:0-SN-glycerol-3-phosphate acetyltransferase (C18:1), encoded by BacteroidIId_smc00714.
- BacteroidIId_cpdUS16 + BacteroidIId_cpdPG14 → BacteroidIId_cpd11493 + BacteroidIId_cpdPG35 in the cytosol. C18:1-SN-glycerol-3-phosphate acetyltransferase (C18:1), encoded by BacteroidIId_smc02490 or BacteroidIId_smc02158.
- BacteroidIId_cpd15268 + BacteroidIId_cpdPG14 → BacteroidIId_cpd11493 + BacteroidIId_cpdSL22 in the cytosol. C18:0-SN-glycerol-3-phosphate acetyltransferase (C18:1), encoded by BacteroidIId_smc00714.
- BacteroidIId_cpd00001 [cytosol] + BacteroidIId_cpd00002 [cytosol] + BacteroidIId_cpd00264 [extracellular space] → BacteroidIId_cpd00067 [cytosol] + BacteroidIId_cpd00009 [cytosol] + BacteroidIId_cpd00008 [cytosol] + BacteroidIId_cpd00264 [cytosol]. Spermidine ABC transport, encoded by BacteroidIId_smc01652 and BacteroidIId_smc01653 and BacteroidIId_smc01654 and BacteroidIId_smc01655.
- BacteroidIId_cpd00001 [cytosol] + BacteroidIId_cpd00002 [cytosol] + BacteroidIId_cpd00305 [extracellular space] → BacteroidIId_cpd00067 [cytosol] + BacteroidIId_cpd00009 [cytosol] + BacteroidIId_cpd00008 [cytosol] + BacteroidIId_cpd00305 [cytosol]. Thiamin ABC transport, encoded by BacteroidIId_smc03869 and BacteroidIId_smc03871 and (BacteroidIId_smc03870 or BacteroidIId_smc01607).
- BacteroidIId_cpd00002 + BacteroidIId_cpd00305 → BacteroidIId_cpd00067 + BacteroidIId_cpd00056 + BacteroidIId_cpd00018 in the cytosol. ATP thiamin pyrophosphotransferase, encoded by BacteroidIId_smc03867.
- BacteroidIId_cpd00001 [cytosol] + BacteroidIId_cpd00002 [cytosol] + BacteroidIId_cpd00060 [extracellular space] → BacteroidIId_cpd00067 [cytosol] + BacteroidIId_cpd00009 [cytosol] + BacteroidIId_cpd00008 [cytosol] + BacteroidIId_cpd00060 [cytosol]. L Methionine ABC transport, encoded by BacteroidIId_smc03157 and BacteroidIId_smc03158 and BacteroidIId_smc03159.
- BacteroidIId_cpd00060 [extracellular space] ⇌ BacteroidIId_cpd00060 [cytosol]. L-methionine transport via diffusion, no gene assigned.
- BacteroidIId_cpd00001 [cytosol] + BacteroidIId_cpd00002 [cytosol] + BacteroidIId_cpd00058 [cytosol] → BacteroidIId_cpd00067 [cytosol] + BacteroidIId_cpd00009 [cytosol] + BacteroidIId_cpd00008 [cytosol] + BacteroidIId_cpd00058 [extracellular space]. Copper export via ATPase, encoded by BacteroidIId_sma0621 or BacteroidIId_sma0771 or BacteroidIId_sma1163.
- BacteroidIId_cpd00001 [cytosol] + BacteroidIId_cpd00002 [cytosol] + BacteroidIId_cpd00058 [extracellular space] → BacteroidIId_cpd00067 [cytosol] + BacteroidIId_cpd00009 [cytosol] + BacteroidIId_cpd00008 [cytosol] + BacteroidIId_cpd00058 [cytosol]. Copper transport via ABC system, encoded by BacteroidIId_sma0621 or BacteroidIId_sma0771 or BacteroidIId_sma1163.
- BacteroidIId_cpd00001 [cytosol] + BacteroidIId_cpd00002 [cytosol] + BacteroidIId_cpd01017 [extracellular space] → BacteroidIId_cpd00067 [cytosol] + BacteroidIId_cpd00009 [cytosol] + BacteroidIId_cpd00008 [cytosol] + BacteroidIId_cpd01017 [cytosol]. Dipeptide transport via ABC system cgly, encoded by (BacteroidIId_smc00786 and BacteroidIId_smc00787 and BacteroidIId_smc00788 and BacteroidIId_smc00789 and BacteroidIId_smc00790) or (BacteroidIId_smc01525 and BacteroidIId_smc01526 and BacteroidIId_smc01527 and BacteroidIId_smc01528 and BacteroidIId_smc01529).
- BacteroidIId_cpd00001 [cytosol] + BacteroidIId_cpd00002 [cytosol] + BacteroidIId_cpd11574 [extracellular space] → BacteroidIId_cpd00067 [cytosol] + BacteroidIId_cpd00009 [cytosol] + BacteroidIId_cpd00008 [cytosol] + BacteroidIId_cpd11574 [cytosol]. Molybdate ABC transport, encoded by BacteroidIId_smc03196 and BacteroidIId_smc03197 and BacteroidIId_smc03198.
- 16 BacteroidIId_cpd00001 + 16 BacteroidIId_cpd00002 + 4 BacteroidIId_cpd11620 + BacteroidIId_cpd00528 → 6 BacteroidIId_cpd00067 + 16 BacteroidIId_cpd00009 + 16 BacteroidIId_cpd00008 + 4 BacteroidIId_cpd11621 + BacteroidIId_cpd11640 + 2 BacteroidIId_cpdFixed in the cytosol. nitrogenase, encoded by BacteroidIId_sma0825 and BacteroidIId_sma0827 and BacteroidIId_sma0829 and BacteroidIId_sma0822 and BacteroidIId_sma0819 and BacteroidIId_sma1211 and BacteroidIId_sma1210 and BacteroidIId_sma0814 and BacteroidIId_sma0873.
- BacteroidIId_cpd11640 [cytosol] → BacteroidIId_cpd11640 [extracellular space]. H2 diffusion out, no gene assigned.
- BacteroidIId_cpd11640 [extracellular space] → NoduleIId_HYDROGEN-MOLECULE [C]. EXCT rev MNXM195, no gene assigned.
- NoduleIId_HYDROGEN-MOLECULE [C] → BacteroidIId_cpd11640 [extracellular space]. EXCT for MNXM195, no gene assigned.
- BacteroidIId_cpd00001 [cytosol] + BacteroidIId_cpd00002 [cytosol] + BacteroidIId_cpd00039 [extracellular space] → BacteroidIId_cpd00067 [cytosol] + BacteroidIId_cpd00009 [cytosol] + BacteroidIId_cpd00008 [cytosol] + BacteroidIId_cpd00039 [cytosol]. L-lysine ABC transport, encoded by BacteroidIId_sma0104 and BacteroidIId_sma0105 and BacteroidIId_sma0106 and BacteroidIId_sma0108 and BacteroidIId_sma0110.
- BacteroidIId_cpd00039 [cytosol] + BacteroidIId_cpd00067 [compartment p] → BacteroidIId_cpd00067 [cytosol] + BacteroidIId_cpd00039 [extracellular space]. LYSt3r, encoded by BacteroidIId_smc01425.
- 0.25 NoduleIId_ATP [C] + BacteroidIId_cpd00039 [extracellular space] → 0.25 NoduleIId_PROTON [C] + 0.25 NoduleIId_Pi [C] + 0.25 NoduleIId_ADP [C] + NoduleIId_LYS [C]. EXCT rev MNXM78, no gene assigned.
- 0.25 NoduleIId_ATP [C] + NoduleIId_LYS [C] → 0.25 NoduleIId_PROTON [C] + 0.25 NoduleIId_Pi [C] + 0.25 NoduleIId_ADP [C] + BacteroidIId_cpd00039 [extracellular space]. EXCT for MNXM78, no gene assigned.
- BacteroidIId_cpd00001 [cytosol] + BacteroidIId_cpd00002 [cytosol] + BacteroidIId_cpd00205 [extracellular space] → BacteroidIId_cpd00067 [cytosol] + BacteroidIId_cpd00009 [cytosol] + BacteroidIId_cpd00008 [cytosol] + BacteroidIId_cpd00205 [cytosol]. Potassium ABC transporter, encoded by BacteroidIId_sma2333 and BacteroidIId_sma2329 and BacteroidIId_sma2331.
- BacteroidIId_cpd00001 [cytosol] + BacteroidIId_cpd00002 [cytosol] + BacteroidIId_cpd00066 [extracellular space] → BacteroidIId_cpd00067 [cytosol] + BacteroidIId_cpd00009 [cytosol] + BacteroidIId_cpd00008 [cytosol] + BacteroidIId_cpd00066 [cytosol]. L-phenylalanine ABC transport, encoded by BacteroidIId_smc02118 and BacteroidIId_smc02119 and BacteroidIId_smc02120 and BacteroidIId_smc02121.
- BacteroidIId_cpd00002 + BacteroidIId_cpd00066 + BacteroidIId_cpd11919 → BacteroidIId_cpd00012 + BacteroidIId_cpd00018 + BacteroidIId_cpd12335 in the cytosol. L-Phenylalanyl-tRNA(Phe) synthetase, encoded by BacteroidIId_smc00365 and BacteroidIId_smc00366.
- BacteroidIId_cpd00001 [cytosol] + BacteroidIId_cpd00002 [cytosol] + BacteroidIId_cpd00084 [extracellular space] → BacteroidIId_cpd00067 [cytosol] + BacteroidIId_cpd00009 [cytosol] + BacteroidIId_cpd00008 [cytosol] + BacteroidIId_cpd00084 [cytosol]. L-cysteine ABC transport, encoded by BacteroidIId_smc02118 and BacteroidIId_smc02119 and BacteroidIId_smc02120 and BacteroidIId_smc02121.
- BacteroidIId_cpd00001 [cytosol] + BacteroidIId_cpd00002 [cytosol] + BacteroidIId_cpd00161 [extracellular space] → BacteroidIId_cpd00067 [cytosol] + BacteroidIId_cpd00009 [cytosol] + BacteroidIId_cpd00008 [cytosol] + BacteroidIId_cpd00161 [cytosol]. L-threonine ABC transport, encoded by BacteroidIId_smc02118 and BacteroidIId_smc02119 and BacteroidIId_smc02120 and BacteroidIId_smc02121.
- BacteroidIId_cpd00161 → BacteroidIId_cpd00013 + BacteroidIId_cpd00094 in the cytosol. Threonine dehydratase, encoded by BacteroidIId_smc00936.
- BacteroidIId_cpd00002 + BacteroidIId_cpd00161 + BacteroidIId_cpd11922 → BacteroidIId_cpd00012 + BacteroidIId_cpd00018 + BacteroidIId_cpd12229 in the cytosol. L-Threonyl-tRNA(Thr) synthetase, encoded by BacteroidIId_smc01010.
- BacteroidIId_cpd00161 ⇌ BacteroidIId_cpd00033 + BacteroidIId_cpd00071 in the cytosol. L Threonine acetaldehyde lyase, encoded by BacteroidIId_smc04029.
- BacteroidIId_cpd00002 + BacteroidIId_cpd00033 + BacteroidIId_cpd00506 → BacteroidIId_cpd00067 + BacteroidIId_cpd00009 + BacteroidIId_cpd00008 + BacteroidIId_cpd00042 in the cytosol. Glutathione synthase, encoded by BacteroidIId_smc00419 or BacteroidIId_smb21586.
- BacteroidIId_cpd00510 ⇌ BacteroidIId_cpd00102 + BacteroidIId_cpd00071 in the cytosol. 2 Deoxy D ribose 5 phosphate acetaldehyde lyase, encoded by BacteroidIId_smc02333 or BacteroidIId_smb21300.
- BacteroidIId_cpd00001 [cytosol] + BacteroidIId_cpd00002 [cytosol] + BacteroidIId_cpd00227 [extracellular space] → BacteroidIId_cpd00067 [cytosol] + BacteroidIId_cpd00009 [cytosol] + BacteroidIId_cpd00008 [cytosol] + BacteroidIId_cpd00227 [cytosol]. Homoserine ABC transport, encoded by BacteroidIId_smc02219 and BacteroidIId_BacteroidIId_Unknown_47 and BacteroidIId_BacteroidIId_Unknown_48.
- BacteroidIId_cpd00078 + BacteroidIId_cpd00227 → BacteroidIId_cpd00010 + BacteroidIId_cpd00822 in the cytosol. Homoserine O-succinyltransferase, encoded by BacteroidIId_smc03797.
- BacteroidIId_cpd00001 [cytosol] + BacteroidIId_cpd00002 [cytosol] + BacteroidIId_cpd00919 [extracellular space] → BacteroidIId_cpd00067 [cytosol] + BacteroidIId_cpd00009 [cytosol] + BacteroidIId_cpd00008 [cytosol] + BacteroidIId_cpd00919 [cytosol]. Homocitrate ABC transport, encoded by BacteroidIId_BacteroidIId_Unknown_49.
- BacteroidIId_cpd00002 + BacteroidIId_cpd00065 + BacteroidIId_cpd11923 → BacteroidIId_cpd00012 + BacteroidIId_cpd00018 + BacteroidIId_cpd12336 in the cytosol. L-Tryptophanyl-tRNA(Trp) synthetase, encoded by BacteroidIId_smc01121.
- BacteroidIId_cpd00002 + BacteroidIId_cpd00054 + BacteroidIId_cpd11921 → BacteroidIId_cpd00012 + BacteroidIId_cpd00018 + BacteroidIId_cpd12132 in the cytosol. L-Seryl-tRNA(Ser) synthetase, encoded by BacteroidIId_smc02064.
- BacteroidIId_cpd00054 + BacteroidIId_cpdPG16 → BacteroidIId_cpd00067 + BacteroidIId_cpd00046 + BacteroidIId_cpdPE1 in the cytosol. Phosphatidylserine syntase (34:2), encoded by BacteroidIId_smc00552.
- BacteroidIId_cpd00054 + BacteroidIId_cpdPG20 → BacteroidIId_cpd00067 + BacteroidIId_cpd00046 + BacteroidIId_cpdPE3 in the cytosol. Phosphatidylserine syntase (34:1), encoded by BacteroidIId_smc00552.
- BacteroidIId_cpd00054 + BacteroidIId_cpdPG36 → BacteroidIId_cpd00067 + BacteroidIId_cpd00046 + BacteroidIId_cpdPE8 in the cytosol. Phosphatidylserine syntase (36:2), encoded by BacteroidIId_smc00552.
- BacteroidIId_cpd00054 → BacteroidIId_cpd00020 + BacteroidIId_cpd00013 in the cytosol. L-serine deaminase, encoded by BacteroidIId_smc01256.
- 0.25 NoduleIId_ATP [C] + BacteroidIId_cpd00119 [extracellular space] → 0.25 NoduleIId_PROTON [C] + 0.25 NoduleIId_Pi [C] + 0.25 NoduleIId_ADP [C] + NoduleIId_HIS [C]. EXCT rev MNXM134, no gene assigned.
- NoduleIId_CPD-7671 + NoduleIId_CPD-667 ⇌ NoduleIId_PROTON + NoduleIId_ACET + NoduleIId_MET in the H. O-acetylhomoserine aminocarboxypropyltransferase, encoded by NoduleIId_MtrunA17Chr7g0253781 or NoduleIId_MtrunA17Chr3g0118901.
- 0.25 NoduleIId_ATP [C] + NoduleIId_MET [H] → 0.25 NoduleIId_PROTON [C] + 0.25 NoduleIId_Pi [C] + 0.25 NoduleIId_ADP [C] + NoduleIId_MET [C]. THC MET_1, no gene assigned.
- 0.25 NoduleIId_ATP [C] + NoduleIId_MET [C] → 0.25 NoduleIId_PROTON [C] + 0.25 NoduleIId_Pi [C] + 0.25 NoduleIId_ADP [C] + BacteroidIId_cpd00060 [extracellular space]. EXCT for MNXM61, no gene assigned.
- 0.25 NoduleIId_ATP [C] + BacteroidIId_cpd00060 [extracellular space] → 0.25 NoduleIId_PROTON [C] + 0.25 NoduleIId_Pi [C] + 0.25 NoduleIId_ADP [C] + NoduleIId_MET [C]. EXCT rev MNXM61, no gene assigned.
- 2 NoduleIId_PROTON + 2 NoduleIId_Reduced-ferredoxins + NoduleIId_Ox-Thioredoxin ⇌ 2 NoduleIId_Oxidized-ferredoxins + NoduleIId_Red-Thioredoxin in the H. ferredoxin:thioredoxin reductase, encoded by NoduleIId_Medtr6g008180.1.
- NoduleIId_PROTON + NoduleIId_FORMATE + NoduleIId_Oxidized-flavodoxins → NoduleIId_CARBON-DIOXIDE + NoduleIId_Reduced-flavodoxins in the H. formate dehydrogenase (acceptor), encoded by NoduleIId_MtrunA17Chr6g0450821 or NoduleIId_MtrunA17Chr6g0450811.
- NoduleIId_OXYGEN-MOLECULE + NoduleIId_Reduced-flavodoxins + NoduleIId_Stearoyl-ACPs ⇌ 2 NoduleIId_WATER + NoduleIId_Oxidized-flavodoxins + NoduleIId_Oleoyl-ACPs in the H. acyl-[acyl-carrier-protein] desaturase, encoded by NoduleIId_MtrunA17Chr4g0045661 or NoduleIId_MtrunA17Chr5g0406961.
- NoduleIId_Oxidized-flavodoxins + NoduleIId_SUC ⇌ NoduleIId_FUM + NoduleIId_Reduced-flavodoxins in the H. succinate dehydrogenase, encoded by NoduleIId_MtrunA17Chr7g0230101 or NoduleIId_MtrunA17Chr5g0403941.
- NoduleIId_FUM + NoduleIId_L-ASPARTATE → NoduleIId_PROTON + NoduleIId_SUC + NoduleIId_IMINOASPARTATE in the H. L-aspartate : fumarate oxidoreductase (deaminating), encoded by NoduleIId_MtrunA17Chr6g0450691.
- 3 NoduleIId_WATER + 3 NoduleIId_Oxidized-flavodoxins + NoduleIId_HS ⇌ 2 NoduleIId_PROTON + 3 NoduleIId_Reduced-flavodoxins + NoduleIId_SO3 in the H. sulfite reductase, encoded by NoduleIId_MtrunA17Chr4g0039381 or NoduleIId_MtrunA17Chr1g0204801 or NoduleIId_MtrunA17Chr7g0214911.
- NoduleIId_Reduced-flavodoxins + NoduleIId_HYDROGEN-PEROXIDE → 2 NoduleIId_WATER + NoduleIId_Oxidized-flavodoxins in the H. catalase-peroxidase, encoded by NoduleIId_MtrunA17Chr3g0143911 or NoduleIId_MtrunA17Chr1g0190391.
- NoduleIId_WATER [H] ⇌ NoduleIId_WATER [C]. THC WATER, no gene assigned.
- NoduleIId_WATER + NoduleIId_Charged-GLY-tRNAs → NoduleIId_PROTON + NoduleIId_GLY-tRNAs in the C. GLYCons tx, no gene assigned.
- NoduleIId_WATER + NoduleIId_Charged-HIS-tRNAs → NoduleIId_PROTON + NoduleIId_HIS-tRNAs in the C. HISCons tx, no gene assigned.
- NoduleIId_WATER + NoduleIId_Charged-ILE-tRNAs → NoduleIId_PROTON + NoduleIId_ILE-tRNAs in the C. ILECons tx, no gene assigned.
- NoduleIId_WATER + NoduleIId_Charged-ALA-tRNAs → NoduleIId_PROTON + NoduleIId_ALA-tRNAs in the C. L-ALPHA-ALANINECons tx, no gene assigned.
- NoduleIId_WATER + NoduleIId_Charged-ASP-tRNAs → NoduleIId_PROTON + NoduleIId_ASP-tRNAs in the C. L-ASPARTATECons tx, no gene assigned.
- NoduleIId_WATER + NoduleIId_Charged-LEU-tRNAs → NoduleIId_PROTON + NoduleIId_LEU-tRNAs in the C. LEUCons tx, no gene assigned.
- NoduleIId_WATER + NoduleIId_Charged-LYS-tRNAs → NoduleIId_PROTON + NoduleIId_LYS-tRNAs in the C. LYSCons tx, no gene assigned.
- NoduleIId_WATER + NoduleIId_Charged-MET-tRNAs → NoduleIId_PROTON + NoduleIId_MET-tRNAs in the C. METCons tx, no gene assigned.
- NoduleIId_WATER + NoduleIId_Charged-PHE-tRNAs → NoduleIId_PROTON + NoduleIId_PHE-tRNAs in the C. PHECons tx, no gene assigned.
- NoduleIId_WATER + NoduleIId_Charged-PRO-tRNAs → NoduleIId_PROTON + NoduleIId_PRO-tRNAs in the C. PROCons tx, no gene assigned.
- NoduleIId_WATER + NoduleIId_Charged-SER-tRNAs → NoduleIId_PROTON + NoduleIId_SER-tRNAs in the C. SERCons tx, no gene assigned.
- NoduleIId_WATER + NoduleIId_Charged-THR-tRNAs → NoduleIId_PROTON + NoduleIId_THR-tRNAs in the C. THRCons tx, no gene assigned.
- NoduleIId_WATER + NoduleIId_Charged-TRP-tRNAs → NoduleIId_PROTON + NoduleIId_TRP-tRNAs in the C. TRPCons tx, no gene assigned.
- NoduleIId_WATER + NoduleIId_Charged-TYR-tRNAs → NoduleIId_PROTON + NoduleIId_TYR-tRNAs in the C. TYRCons tx, no gene assigned.
- NoduleIId_WATER + NoduleIId_Charged-VAL-tRNAs → NoduleIId_PROTON + NoduleIId_VAL-tRNAs in the C. VALCons tx, no gene assigned.
- NoduleIId_WATER [C] ⇌ NoduleIId_WATER [R]. TCR WATER, no gene assigned.
- NoduleIId_WATER [G] ⇌ NoduleIId_WATER [C]. TGC WATER, no gene assigned.
- NoduleIId_WATER [M] ⇌ NoduleIId_WATER [C]. TMC WATER, no gene assigned.
- 2 NoduleIId_WATER + NoduleIId_ATP → 2 NoduleIId_PROTON + 2 NoduleIId_Pi + NoduleIId_AMP in the C. apyrase, encoded by NoduleIId_MtrunA17Chr6g0461671.
- NoduleIId_WATER + NoduleIId_DCTP → NoduleIId_PROTON + NoduleIId_PPI + NoduleIId_DCMP in the C. dCTP diphosphatase, encoded by NoduleIId_MtrunA17Chr7g0234301.
- NoduleIId_WATER + NoduleIId_ATP → NoduleIId_PROTON + NoduleIId_Pi + NoduleIId_ADP in the C. DNA helicase, encoded by NoduleIId_MtrunA17Chr2g0320751 or NoduleIId_MtrunA17Chr7g0228131 or NoduleIId_MtrunA17Chr7g0228141.
- NoduleIId_WATER + NoduleIId_CDP-CHOLINE → 2 NoduleIId_PROTON + NoduleIId_PHOSPHORYL-CHOLINE + NoduleIId_CMP in the C. Mn2+-dependent ADP-ribose/CDP-alcohol diphosphatase, encoded by NoduleIId_MtrunA17Chr3g0116771.
- NoduleIId_WATER + NoduleIId_CYTIDINE ⇌ NoduleIId_RIBOSE + NoduleIId_CYTOSINE in the C. RXN0-361, encoded by NoduleIId_MtrunA17Chr4g0066541.
- 0.25 NoduleIId_ATP [C] + NoduleIId_CYTOSINE [C] → 0.25 NoduleIId_PROTON [C] + 0.25 NoduleIId_Pi [C] + 0.25 NoduleIId_ADP [C] + BacteroidIId_cpd00307 [extracellular space]. EXCT for MNXM761, no gene assigned.
- BacteroidIId_cpd00067 [compartment p] + BacteroidIId_cpd00307 [extracellular space] → BacteroidIId_cpd00067 [cytosol] + BacteroidIId_cpd00307 [cytosol]. cytosine transport in via proton symport, encoded by BacteroidIId_smc00922.
- 0.25 NoduleIId_ATP [C] + BacteroidIId_cpd00307 [extracellular space] → 0.25 NoduleIId_PROTON [C] + 0.25 NoduleIId_Pi [C] + 0.25 NoduleIId_ADP [C] + NoduleIId_CYTOSINE [C]. EXCT rev MNXM761, no gene assigned.
- NoduleIId_ATP + NoduleIId_RIBOSE → NoduleIId_PROTON + NoduleIId_ADP + NoduleIId_RIBOSE-5P in the C. ribokinase, encoded by NoduleIId_MtrunA17Chr1g0183021 or NoduleIId_MtrunA17Chr1g0184491.
- NoduleIId_WATER + NoduleIId_1-4-beta-Xylan ⇌ NoduleIId_XYLOSE in the C. α-D-xyloside xylohydrolase, encoded by NoduleIId_MtrunA17Chr1R0286460 or NoduleIId_MtrunA17Chr1g0209911 or NoduleIId_MtrunA17Chr5g0423841.
- 0.25 NoduleIId_ATP [C] + NoduleIId_XYLOSE [C] → 0.25 NoduleIId_PROTON [C] + 0.25 NoduleIId_Pi [C] + 0.25 NoduleIId_ADP [C] + BacteroidIId_cpd00154 [extracellular space]. EXCT for MNXM146363, no gene assigned.
- 0.25 NoduleIId_ATP [C] + BacteroidIId_cpd00154 [extracellular space] → 0.25 NoduleIId_PROTON [C] + 0.25 NoduleIId_Pi [C] + 0.25 NoduleIId_ADP [C] + NoduleIId_XYLOSE [C]. EXCT rev MNXM146363, no gene assigned.
- NoduleIId_WATER + NoduleIId_CPD3DJ-11366 → NoduleIId_Pi + NoduleIId_SPHINGOSINE in the C. RXN3DJ-25, encoded by NoduleIId_MtrunA17Chr7g0268351.
- NoduleIId_WATER + NoduleIId_RIBULOSE-5P → NoduleIId_Pi + NoduleIId_D-RIBULOSE in the C. Ribulose phosphate dephosphatase, no gene assigned.
- NoduleIId_WATER + NoduleIId_CPD66-43 → NoduleIId_PROTON + NoduleIId_PALMITATE + NoduleIId_GLYCEROL in the C. RXNDLN-24, no gene assigned.
- 0.25 NoduleIId_ATP [C] + NoduleIId_GLYCEROL [C] → 0.25 NoduleIId_PROTON [C] + 0.25 NoduleIId_Pi [C] + 0.25 NoduleIId_ADP [C] + BacteroidIId_cpd00100 [extracellular space]. EXCT for MNXM89612, no gene assigned.
- 0.25 NoduleIId_ATP [C] + BacteroidIId_cpd00100 [extracellular space] → 0.25 NoduleIId_PROTON [C] + 0.25 NoduleIId_Pi [C] + 0.25 NoduleIId_ADP [C] + NoduleIId_GLYCEROL [C]. EXCT rev MNXM89612, no gene assigned.
- NoduleIId_WATER + NoduleIId_RIBOSE-1P → NoduleIId_Pi + NoduleIId_RIBOSE in the C. RXNDLN-30, no gene assigned.
- NoduleIId_WATER [C] → BacteroidIId_cpd00001 [extracellular space]. EXCT for MNXM2, no gene assigned.
- NoduleIId_WATER + NoduleIId_DATP → NoduleIId_PROTON + NoduleIId_PPI in the C. NoduleIId_TCE_DATP, no gene assigned.
- 3 NoduleIId_WATER + 7 NoduleIId_Starch → NoduleIId_MALTOTRIOSE + 2 NoduleIId_MALTOSE in the H. α-amylase, encoded by NoduleIId_MtrunA17Chr1g0157251 or NoduleIId_MtrunA17Chr1g0153411 or NoduleIId_MtrunA17Chr1g0153421 or NoduleIId_MtrunA17Chr8g0343341 or NoduleIId_MtrunA17Chr1g0153391 or NoduleIId_MtrunA17Chr4g0006171 or NoduleIId_MtrunA17Chr8g0362571.
- 0.25 NoduleIId_ATP [C] + NoduleIId_MALTOSE [H] → 0.25 NoduleIId_PROTON [C] + 0.25 NoduleIId_Pi [C] + 0.25 NoduleIId_ADP [C] + NoduleIId_MALTOSE [C]. THC MALTOSE_1, no gene assigned.
- NoduleIId_MALTOSE → NoduleIId_GLC + NoduleIId_1-4-alpha-D-Glucan in the C. RXNDLN-27, encoded by NoduleIId_MtrunA17Chr7g0255461.
- 0.25 NoduleIId_ATP [C] + NoduleIId_MALTOSE [C] → 0.25 NoduleIId_PROTON [C] + 0.25 NoduleIId_Pi [C] + 0.25 NoduleIId_ADP [C] + NoduleIId_MALTOSE [H]. THC MALTOSE_2, no gene assigned.
- 0.25 NoduleIId_ATP [C] + NoduleIId_MALTOSE [C] → 0.25 NoduleIId_PROTON [C] + 0.25 NoduleIId_Pi [C] + 0.25 NoduleIId_ADP [C] + BacteroidIId_cpd00179 [extracellular space]. EXCT for MNXM165, no gene assigned.
- 0.25 NoduleIId_ATP [C] + BacteroidIId_cpd00179 [extracellular space] → 0.25 NoduleIId_PROTON [C] + 0.25 NoduleIId_Pi [C] + 0.25 NoduleIId_ADP [C] + NoduleIId_MALTOSE [C]. EXCT rev MNXM165, no gene assigned.
- NoduleIId_Pi + NoduleIId_MALTOTETRAOSE ⇌ NoduleIId_MALTOTRIOSE + NoduleIId_GLC-1-P in the H. maltodextrin phosphorylase, no gene assigned.
- NoduleIId_Pi + NoduleIId_1-4-alpha-D-Glucan ⇌ NoduleIId_GLC-1-P in the H. phosphorylase, encoded by NoduleIId_MtrunA17Chr4g0043041 or NoduleIId_MtrunA17Chr6R0023180 or NoduleIId_MtrunA17Chr6g0454401 or NoduleIId_MtrunA17Chr6g0454411 or NoduleIId_MtrunA17Chr2g0282731 or NoduleIId_MtrunA17Chr3g0103771.
- 2 NoduleIId_MALTOTRIOSE → NoduleIId_GLC + NoduleIId_MALTOPENTAOSE in the H. Disproportioning Enzyme Reaction, encoded by NoduleIId_MtrunA17Chr3g0129201.
- NoduleIId_WATER + NoduleIId_MALTOPENTAOSE → NoduleIId_MALTOTRIOSE + NoduleIId_MALTOSE in the H. Amylase, encoded by NoduleIId_MtrunA17Chr8g0388651 or NoduleIId_MtrunA17Chr7g0247631 or NoduleIId_MtrunA17Chr5g0399991 or NoduleIId_MtrunA17Chr5g0400001 or NoduleIId_MtrunA17Chr2g0286431 or NoduleIId_MtrunA17Chr5g0408851 or NoduleIId_MtrunA17Chr4g0055281 or NoduleIId_MtrunA17Chr2g0323051.
- NoduleIId_WATER + NoduleIId_GTP → NoduleIId_PROTON + NoduleIId_Pi + NoduleIId_GDP in the H. heterotrimeric G-protein GTPase, encoded by NoduleIId_MtrunA17Chr6g0452711 or NoduleIId_MtrunA17Chr7g0265641 or NoduleIId_MtrunA17Chr8g0340811 or NoduleIId_MtrunA17Chr1g0202821 or NoduleIId_MtrunA17Chr8g0340021.
- NoduleIId_ATP + NoduleIId_WATER → NoduleIId_PROTON + NoduleIId_AMP + NoduleIId_PPI in the H. ATP diphosphatase, encoded by NoduleIId_MtrunA17Chr6g0450601 or NoduleIId_MtrunA17Chr8g0350831 or NoduleIId_MtrunA17Chr2g0324791 or NoduleIId_MtrunA17Chr8g0381701 or NoduleIId_MtrunA17Chr8g0381711 or NoduleIId_MtrunA17Chr4g0073421 or NoduleIId_MtrunA17Chr4g0053441 or NoduleIId_MtrunA17Chr3g0091611 or NoduleIId_MtrunA17Chr4g0028631 or NoduleIId_MtrunA17Chr8g0368691.
- NoduleIId_WATER + 4 NoduleIId_Maltodextrins ⇌ NoduleIId_MALTOTETRAOSE in the H. Isoamylase, encoded by NoduleIId_MtrunA17Chr8g0389131.
- NoduleIId_WATER + NoduleIId_MALTOTETRAOSE → NoduleIId_MALTOTRIOSE + NoduleIId_GLC in the H. MALTET-RXN, no gene assigned.
- NoduleIId_ATP + NoduleIId_WATER → NoduleIId_PROTON + NoduleIId_Pi + NoduleIId_ADP in the H. DNA helicase, encoded by NoduleIId_MtrunA17Chr1g0168031 or NoduleIId_MtrunA17Chr2g0320751 or NoduleIId_MtrunA17Chr7g0228131 or NoduleIId_MtrunA17Chr7g0228141.
- NoduleIId_WATER + NoduleIId_Alpha-linolenoyl-groups → NoduleIId_PROTON + NoduleIId_LINOLENIC_ACID + NoduleIId_Lipids in the H. Lipid-Linolenate Dissociation reaction, no gene assigned.
- NoduleIId_WATER + NoduleIId_Linoleoyl-groups → NoduleIId_PROTON + NoduleIId_LINOLEIC_ACID + NoduleIId_Lipids in the H. Linoleoyl Lipid Dissociation Reaction, no gene assigned.
- NoduleIId_WATER + NoduleIId_D-RIBULOSE-15-P2 → NoduleIId_Pi + NoduleIId_D-RIBULOSE-1-P in the H. RXNDLN-29, no gene assigned.
- BacteroidIId_cpd00013 [extracellular space] + BacteroidIId_cpd00067 [extracellular space] → NoduleIId_PROTON [C] + NoduleIId_AMMONIA [C]. EXCT rev MNXM15, no gene assigned.
- 0.25 NoduleIId_ATP [C] + NoduleIId_AMMONIA [C] → 0.25 NoduleIId_PROTON [C] + 0.25 NoduleIId_Pi [C] + 0.25 NoduleIId_ADP [C] + NoduleIId_AMMONIA [M]. TMC NH3_1, no gene assigned.
- 0.25 NoduleIId_ATP [C] + NoduleIId_AMMONIA [C] → 0.25 NoduleIId_PROTON [C] + 0.25 NoduleIId_Pi [C] + 0.25 NoduleIId_ADP [C] + NoduleIId_AMMONIA [V]. TVC AMMONIA_1, no gene assigned.
- 0.25 NoduleIId_ATP [C] + NoduleIId_AMMONIA [V] → 0.25 NoduleIId_PROTON [C] + 0.25 NoduleIId_Pi [C] + 0.25 NoduleIId_ADP [C] + NoduleIId_AMMONIA [C]. TVC AMMONIA_2, no gene assigned.
- 0.25 NoduleIId_ATP [C] + NoduleIId_AMMONIA [C] → 0.25 NoduleIId_PROTON [C] + 0.25 NoduleIId_Pi [C] + 0.25 NoduleIId_ADP [C] + NoduleIId_AMMONIA [compartment X]. TXC NH3_1, no gene assigned.
- NoduleIId_WATER + NoduleIId_NAD + NoduleIId_GLY ⇌ 2 NoduleIId_PROTON + NoduleIId_GLYOX + NoduleIId_NADH + NoduleIId_AMMONIA in the compartment X. glycine dehydrogenase, encoded by NoduleIId_MtrunA17Chr1g0151501.
- 0.25 NoduleIId_ATP [C] + NoduleIId_AMMONIA [compartment X] → 0.25 NoduleIId_PROTON [C] + 0.25 NoduleIId_Pi [C] + 0.25 NoduleIId_ADP [C] + NoduleIId_AMMONIA [C]. TXC NH3_2, no gene assigned.
- 0.25 NoduleIId_ATP [C] + NoduleIId_AMMONIA [C] → 0.25 NoduleIId_PROTON [C] + 0.25 NoduleIId_Pi [C] + 0.25 NoduleIId_ADP [C] + BacteroidIId_cpd00013 [extracellular space]. EXCT for MNXM15, no gene assigned.
- NoduleIId_GLYCOLLATE + NoduleIId_NADP ⇌ NoduleIId_PROTON + NoduleIId_GLYOX + NoduleIId_NADPH in the compartment X. glyoxylate reductase (NADP+), encoded by NoduleIId_MtrunA17Chr8g0351111 or NoduleIId_MtrunA17Chr7g0246361 or NoduleIId_MtrunA17Chr2g0331641 or NoduleIId_MtrunA17Chr4g0004681 or NoduleIId_MtrunA17Chr8g0351141 or NoduleIId_MtrunA17Chr1g0210971.
- NoduleIId_NADP + NoduleIId_NADH ⇌ NoduleIId_NADPH + NoduleIId_NAD in the compartment X. NADP NAD, no gene assigned.
- NoduleIId_MAL + NoduleIId_NADP ⇌ NoduleIId_PROTON + NoduleIId_OXALACETIC_ACID + NoduleIId_NADPH in the compartment X. malate dehydrogenase [NAD(P)+], encoded by NoduleIId_MtrunA17Chr1g0187751 or NoduleIId_MtrunA17Chr1g0197371 or NoduleIId_MtrunA17Chr4g0049321 or NoduleIId_MtrunA17Chr2R0100000.
- NoduleIId_2-KETOGLUTARATE + NoduleIId_CARBON-DIOXIDE + NoduleIId_NADPH ⇌ NoduleIId_THREO-DS-ISO-CITRATE + NoduleIId_NADP in the compartment X. RXN-7712, encoded by NoduleIId_MtrunA17Chr5g0433901 or NoduleIId_MtrunA17Chr2g0309401.
- NoduleIId_GLYCERATE + NoduleIId_NADP ⇌ NoduleIId_PROTON + NoduleIId_NADPH + NoduleIId_OH-PYR in the compartment X. hydroxypyruvate reductase (NADP+), encoded by NoduleIId_MtrunA17Chr8g0351111 or NoduleIId_MtrunA17Chr8g0351141 or NoduleIId_MtrunA17Chr1g0210971.
- NoduleIId_PROTON + NoduleIId_NADH + NoduleIId_Oxidized-flavodoxins ⇌ NoduleIId_NAD + NoduleIId_Reduced-flavodoxins in the compartment X. NADH dehydrogenase, encoded by NoduleIId_MtrunA17Chr3g0105191 or NoduleIId_MtrunA17Chr4g0025661 or NoduleIId_MtrunA17Chr8g0337221.
- NoduleIId_2-KETOGLUTARATE + NoduleIId_CARBON-DIOXIDE + NoduleIId_NADH ⇌ NoduleIId_THREO-DS-ISO-CITRATE + NoduleIId_NAD in the compartment X. RXN-7712, encoded by NoduleIId_MtrunA17Chr5g0433901 or NoduleIId_MtrunA17Chr2g0309401.
- NoduleIId_HYDROGEN-PEROXIDE + NoduleIId_Reduced-flavodoxins → 2 NoduleIId_WATER + NoduleIId_Oxidized-flavodoxins in the compartment X. catalase-peroxidase, encoded by NoduleIId_MtrunA17Chr3g0143911 or NoduleIId_MtrunA17Chr1g0190391.
- NoduleIId_WATER + NoduleIId_STEAROYL-COA ⇌ NoduleIId_PROTON + NoduleIId_CO-A + NoduleIId_STEARIC_ACID in the compartment X. Stearoyl-CoA hydrolase, no gene assigned.
- NoduleIId_CO-A + NoduleIId_ATP + NoduleIId_PALMITATE ⇌ NoduleIId_AMP + NoduleIId_PPI + NoduleIId_PALMITYL-COA in the compartment X. RXN-9623, encoded by NoduleIId_MtrunA17Chr1g0205711 or NoduleIId_MtrunA17Chr1g0194371 or NoduleIId_MtrunA17Chr1g0187391.
- NoduleIId_PALMITYL-COA → NoduleIId_FAUNIT + NoduleIId_TETRADECANOYL-COA in the compartment X. Palmitoyl-Oxidation, no gene assigned.
- NoduleIId_TETRADECANOYL-COA → NoduleIId_FAUNIT + NoduleIId_LAUROYLCOA-CPD in the compartment X. Tetradecaoyl-Oxidation, no gene assigned.
- NoduleIId_LAUROYLCOA-CPD → NoduleIId_FAUNIT + NoduleIId_CPD-10267 in the compartment X. Lauroyl-Oxidation, no gene assigned.
- NoduleIId_CPD-10267 → NoduleIId_FAUNIT + NoduleIId_CPD-196 in the compartment X. Decanoyl-Oxidation, no gene assigned.
- NoduleIId_CPD-196 → NoduleIId_FAUNIT + NoduleIId_HEXANOYL-COA in the compartment X. Octanoyl-Oxidation, no gene assigned.
- NoduleIId_HEXANOYL-COA → NoduleIId_BUTYRYL-COA + NoduleIId_FAUNIT in the compartment X. Hexanoyl-Oxidation, no gene assigned.
- NoduleIId_BUTYRYL-COA → NoduleIId_ACETYL-COA + NoduleIId_FAUNIT in the compartment X. Butyryl-Oxidation, no gene assigned.
- NoduleIId_CO-A + NoduleIId_ATP + NoduleIId_STEARIC_ACID → NoduleIId_AMP + NoduleIId_PPI + NoduleIId_STEAROYL-COA in the compartment X. STEARATE-COA-SYNTHASE-RXN, no gene assigned.
- NoduleIId_STEAROYL-COA → NoduleIId_FAUNIT + NoduleIId_PALMITYL-COA in the compartment X. Steaoryl-Oxidation, no gene assigned.
- NoduleIId_NITRATE + NoduleIId_Reduced-Quinones → NoduleIId_WATER + NoduleIId_NITRITE + NoduleIId_Quinones in the C. RXN0-3501, encoded by NoduleIId_MtrunA17Chr3g0115131 or NoduleIId_MtrunA17Chr5g0424491 or NoduleIId_MtrunA17Chr3g0115151.
- 0.25 NoduleIId_ATP [C] + NoduleIId_THREO-DS-ISO-CITRATE [C] → 0.25 NoduleIId_PROTON [C] + 0.25 NoduleIId_Pi [C] + 0.25 NoduleIId_ADP [C] + NoduleIId_THREO-DS-ISO-CITRATE [V]. TVC THREO-DS-ISO-CITRATE_1, no gene assigned.
- 0.25 NoduleIId_ATP [C] + NoduleIId_THREO-DS-ISO-CITRATE [V] → 0.25 NoduleIId_PROTON [C] + 0.25 NoduleIId_Pi [C] + 0.25 NoduleIId_ADP [C] + NoduleIId_THREO-DS-ISO-CITRATE [C]. TVC THREO-DS-ISO-CITRATE_2, no gene assigned.
- 0.25 NoduleIId_ATP [C] + NoduleIId_SULFATE [C] → 0.25 NoduleIId_PROTON [C] + 0.25 NoduleIId_Pi [C] + 0.25 NoduleIId_ADP [C] + NoduleIId_SULFATE [V]. TVC SULFATE_1, no gene assigned.
- NoduleIId_PROTON [V] + NoduleIId_SULFATE [V] → NoduleIId_PROTON [C] + NoduleIId_SULFATE [C]. TVC SULFATE PROTON, no gene assigned.
- 0.25 NoduleIId_ATP [C] + NoduleIId_SULFATE [C] → 0.25 NoduleIId_PROTON [C] + 0.25 NoduleIId_Pi [C] + 0.25 NoduleIId_ADP [C] + BacteroidIId_cpd00048 [extracellular space]. EXCT for MNXM58, no gene assigned.
- BacteroidIId_cpd00067 [compartment p] + BacteroidIId_cpd00048 [extracellular space] → BacteroidIId_cpd00067 [cytosol] + BacteroidIId_cpd00048 [cytosol]. SO4 (sulfate) transport via proton symport, encoded by BacteroidIId_smc00476 or BacteroidIId_smb20070.
- 0.25 NoduleIId_ATP [C] + BacteroidIId_cpd00048 [extracellular space] → 0.25 NoduleIId_PROTON [C] + 0.25 NoduleIId_Pi [C] + 0.25 NoduleIId_ADP [C] + NoduleIId_SULFATE [C]. EXCT rev MNXM58, no gene assigned.
- 0.25 NoduleIId_ATP [C] + NoduleIId_SULFATE [V] → 0.25 NoduleIId_PROTON [C] + 0.25 NoduleIId_Pi [C] + 0.25 NoduleIId_ADP [C] + NoduleIId_SULFATE [C]. TVC SULFATE_2, no gene assigned.
- 0.25 NoduleIId_ATP [C] + NoduleIId_SUC [C] → 0.25 NoduleIId_PROTON [C] + 0.25 NoduleIId_Pi [C] + 0.25 NoduleIId_ADP [C] + NoduleIId_SUC [V]. TVC SUC_2, no gene assigned.